Lactobacillus plantarum strain 299v (Tjmoutinho/Lactobacillus): Pyrimidine metabolism
Organism: Lactiplantibacillus plantarum
43 reactions and 40 genes.
The model file names no subsystems; reactions are grouped by the subsystem or pathway that their identifiers have in BiGG, VMH, KEGG or MetaCyc, so a group may be only a fragment of its pathway.

1. ATP:CMP phosphotransferase, EC 2.7.4.14, 2.7.4.25
   ATP + CMP + H+ ⇌ ADP + CDP  (cytosol)
   Genes: 1590_._349_._peg_._2527

2. 2'-Deoxycytidine diphosphate:oxidized-thioredoxin 2'-oxidoreductase, EC 1.17.4.1
   CDP + trdrd → H2O + dCDP + trdox  (cytosol)
   Genes: 1590_._349_._peg_._1169 and 1590_._349_._peg_._1170 and 1590_._349_._peg_._1352

3. ATP:dCDP phosphotransferase, EC 2.7.4.6
   ATP + dCDP ⇌ ADP + dCTP  (cytosol)
   Genes: 1590_._349_._peg_._741

4. ATP:dCMP phosphotransferase, EC 2.7.4.14, 2.7.4.25
   ATP + H+ + dCMP ⇌ ADP + dCDP  (cytosol)
   Genes: 1590_._349_._peg_._2527

5. NADPH:oxidized-thioredoxin oxidoreductase, EC 1.6.4.5, 1.8.1.9
   NADPH + H+ + trdox ⇌ NADP + trdrd  (cytosol)
   Genes: 1590_._349_._peg_._1103 or 1590_._349_._peg_._2826

6. 2'-Deoxyuridine 5'-triphosphate:oxydized-thioredoxin 2'-oxidoreductase, EC 1.17.4.2
   CTP + trdrd → H2O + dCTP + trdox  (cytosol)
   Genes: 1590_._349_._peg_._1794

7. 2'-Deoxyuridine 5'-triphosphate:oxydized-thioredoxin 2'-oxidoreductase, EC 1.17.4.2
   UTP + trdrd → H2O + dUTP + trdox  (cytosol)
   Genes: 1590_._349_._peg_._1794

8. ATP:dUDP phosphotransferase, EC 2.7.4.6
   ATP + dUDP ⇌ ADP + dUTP  (cytosol)
   Genes: 1590_._349_._peg_._741

9. dUTP nucleotidohydrolase, EC 3.6.1.19, 3.6.1.23
   H2O + dUTP → PPi + 2 H+ + dUMP  (cytosol)
   Genes: 1590_._349_._peg_._1192 or 1590_._349_._peg_._883

10. ATP:deoxyuridine 5'-phosphotransferase, EC 2.7.1.21
   ATP + Deoxyuridine ⇌ ADP + H+ + dUMP  (cytosol)
   Genes: 1590_._349_._peg_._2730

11. ATP:dUMP phosphotransferase, EC 2.7.4.4, 2.7.4.9
   ATP + H+ + dUMP ⇌ ADP + dUDP  (cytosol)
   Genes: 1590_._349_._peg_._180

12. 5,10-Methylenetetrahydrofolate:dUMP C-methyltransferase, EC 2.1.1.45
   5-10-Methylenetetrahydrofolate + dUMP → dTMP + Dihydrofolate  (cytosol)
   Genes: 1590_._349_._peg_._2538

13. ATP:thymidine 5'-phosphotransferase, EC 2.7.1.21
   ATP + Thymidine ⇌ ADP + H+ + dTMP  (cytosol)
   Genes: 1590_._349_._peg_._2730

14. ATP:dTMP phosphotransferase, EC 2.7.4.12, 2.7.4.13, 2.7.4.9
   ATP + H+ + dTMP ⇌ ADP + dTDP  (cytosol)
   Genes: 1590_._349_._peg_._1161

15. ATP:dTDP phosphotransferase, EC 2.7.4.6
   ATP + dTDP ⇌ ADP + TTP  (cytosol)
   Genes: 1590_._349_._peg_._741

16. 2'-Deoxyuridine 5'-diphosphate:oxidized-thioredoxin 2'-oxidoreductase, EC 1.17.4.1
   UDP + trdrd → H2O + dUDP + trdox  (cytosol)
   Genes: 1590_._349_._peg_._1169 and 1590_._349_._peg_._1170 and 1590_._349_._peg_._1352

17. ATP:CDP phosphotransferase, EC 2.7.4.6
   ATP + CDP ⇌ ADP + CTP  (cytosol)
   Genes: 1590_._349_._peg_._741

18. UTP:ammonia ligase(ADP-forming), EC 6.3.4.2
   ATP + NH3 + UTP ⇌ ADP + Phosphate + CTP + 2 H+  (cytosol)
   Genes: 1590_._349_._peg_._1979 or 1590_._349_._peg_._1090

19. dCMP aminohydrolase, EC 3.5.4.12
   H2O + H+ + dCMP → NH3 + dUMP  (cytosol)
   Genes: 1590_._349_._peg_._374

20. Orotidine-5'-phosphate:diphosphate phospho-alpha-D-ribosyl-transferase, EC 2.4.2.10
   PRPP + Orotate → PPi + H+ + Orotidylic acid  (cytosol)
   Genes: 1590_._349_._peg_._1333 or 1590_._349_._peg_._1312

21. orotidine-5'-phosphate carboxy-lyase (UMP-forming), EC 4.1.1.23
   H+ + Orotidylic acid → CO2 + UMP  (cytosol)
   Genes: 1590_._349_._peg_._1332

22. GTP:uridine 5'-phosphotransferase, EC 2.7.1.48
   GTP + Uridine ⇌ GDP + H+ + UMP  (cytosol)
   Genes: 1590_._349_._peg_._228

23. ATP:UMP phosphotransferase, EC 2.7.4.14, 2.7.4.22, 2.7.4.4
   ATP + H+ + UMP ⇌ ADP + UDP  (cytosol)
   Genes: 1590_._349_._peg_._1739 or 1590_._349_._peg_._180

24. ATP:uridine 5'-phosphotransferase, EC 2.7.1.48
   ATP + Uridine ⇌ ADP + H+ + UMP  (cytosol)
   Genes: 1590_._349_._peg_._228

25. ITP:uridine 5'-phosphotransferase, EC 2.7.1.48
   ITP + Uridine ⇌ H+ + IDP + UMP  (cytosol)
   Genes: 1590_._349_._peg_._228

26. ITP:cytidine 5'-phosphotransferase, EC 2.7.1.48
   ITP + Cytidine ⇌ CMP + H+ + IDP  (cytosol)
   Genes: 1590_._349_._peg_._2527

27. (S)-Dihydroorotate amidohydrolase, EC 3.5.2.3
   H2O + S-Dihydroorotate ⇌ H+ + N-Carbamoyl-L-aspartate  (cytosol)
   Genes: 1590_._349_._peg_._1328

28. GTP:cytidine 5'-phosphotransferase, EC 2.7.1.-, 2.7.1.48
   GTP + Cytidine ⇌ GDP + CMP + H+  (cytosol)
   Genes: 1590_._349_._peg_._228

29. 2',3'-Cyclic CMP 3'-nucleotidohydrolase, EC 3.1.4.16
   H2O + 2',3'-Cyclic CMP → H+ + 3'-CMP  (cytosol)
   Genes: 1590_._349_._peg_._877

30. 5,6-Dihydrouracil:NAD+ oxidoreductase, EC 1.3.1.1
   NAD + Hydrouracil ⇌ NADH + H+ + Uracil  (cytosol)
   Genes: 1590_._349_._peg_._519

31. uracil hydro-lyase (adding D-ribose 5-phosphate;pseudouridine-5'-phosphate-forming), EC 3.2.-.-, 4.2.1.70
   Uracil + ribose-5-phosphate → H2O + Pseudouridine 5'-phosphate  (cytosol)
   Genes: 1590_._349_._peg_._2522 and 1590_._349_._peg_._29 and 1590_._349_._peg_._2902

32. UMP:diphosphate phospho-alpha-D-ribosyltransferase, EC 2.4.2.9
   Uracil + PRPP → PPi + H+ + UMP  (cytosol)
   Genes: (1590_._349_._peg_._1326 or 1590_._349_._peg_._28) and 1590_._349_._peg_._2735

33. Uridine:phosphate alpha-D-ribosyltransferase, EC 2.4.2.2, 2.4.2.3
   Phosphate + Uridine ⇌ Uracil + Ribose 1-phosphate  (cytosol)
   Genes: 1590_._349_._peg_._639

34. 2',3'-Cyclic UMP 3'-nucleotidohydrolase, EC 3.1.4.16
   H2O + 2',3'-Cyclic UMP → H+ + 3'-UMP  (cytosol)
   Genes: 1590_._349_._peg_._877

35. hydrogen-carbonate:L-glutamine amido-ligase (ADP-forming, carbamate-phosphorylating), EC 6.3.5.5
   H2O + 2 ATP + L-Glutamine + H2CO3 → 2 ADP + Phosphate + L-Glutamate + 2 H+ + Carbamoylphosphate  (cytosol)
   Genes: (1590_._349_._peg_._1329 or 1590_._349_._peg_._1952 or 1590_._349_._peg_._27) and (1590_._349_._peg_._1330 or 1590_._349_._peg_._1953 or 1590_._349_._peg_._26)

36. Carbamoyl-phosphate:L-aspartate carbamoyltransferase, EC 2.1.3.2
   L-Aspartate + Carbamoylphosphate → Phosphate + H+ + N-Carbamoyl-L-aspartate  (cytosol)
   Genes: 1590_._349_._peg_._1327

37. ATP:cytidine 5'-phosphotransferase, EC 2.7.1.-, 2.7.1.213, 2.7.1.48
   ATP + Cytidine ⇌ ADP + CMP + H+  (cytosol)
   Genes: 1590_._349_._peg_._228

38. Deoxycytidine aminohydrolase, EC 3.5.4.14, 3.5.4.5
   H2O + H+ + Deoxycytidine → NH3 + Deoxyuridine  (cytosol)
   Genes: 1590_._349_._peg_._192

39. Cytidine aminohydrolase, EC 3.5.4.5
   H2O + H+ + Cytidine → NH3 + Uridine  (cytosol)
   Genes: 1590_._349_._peg_._192

40. 5,6-Dihydrothymine:NAD+ oxidoreductase, EC 1.3.1.1
   NAD + Dihydrothymine ⇌ NADH + H+ + Thymine  (cytosol)
   Genes: 1590_._349_._peg_._519

41. ATP:UDP phosphotransferase, EC 2.7.4.6
   ATP + UDP ⇌ ADP + UTP  (cytosol)
   Genes: 1590_._349_._peg_._741

42. UTP:L-glutamine amido-ligase (ADP-forming), EC 6.3.4.2
   H2O + ATP + L-Glutamine + UTP → ADP + Phosphate + L-Glutamate + CTP + 2 H+  (cytosol)
   Genes: 1590_._349_._peg_._1979 or 1590_._349_._peg_._1090

43. UTP:cytidine 5'-phosphotransferase, EC 2.7.1.48
   UTP + Cytidine ⇌ UDP + CMP + H+  (cytosol)
   Genes: 1590_._349_._peg_._228

Genes: 1590_._349_._peg_._2527, 1590_._349_._peg_._741, 1590_._349_._peg_._1794, 1590_._349_._peg_._1332, 1590_._349_._peg_._374, 1590_._349_._peg_._1333, 1590_._349_._peg_._1312, 1590_._349_._peg_._1328, 1590_._349_._peg_._228, 1590_._349_._peg_._877, 1590_._349_._peg_._2730, 1590_._349_._peg_._519, 1590_._349_._peg_._2522, 1590_._349_._peg_._29, 1590_._349_._peg_._2902, 1590_._349_._peg_._1326, 1590_._349_._peg_._28, 1590_._349_._peg_._2735, 1590_._349_._peg_._1979, 1590_._349_._peg_._1090, 1590_._349_._peg_._1327, 1590_._349_._peg_._1329, 1590_._349_._peg_._1952, 1590_._349_._peg_._27, 1590_._349_._peg_._1330, 1590_._349_._peg_._1953, 1590_._349_._peg_._26, 1590_._349_._peg_._639, 1590_._349_._peg_._180, 1590_._349_._peg_._192, 1590_._349_._peg_._1169, 1590_._349_._peg_._1170, 1590_._349_._peg_._1352, 1590_._349_._peg_._1739, 1590_._349_._peg_._1192, 1590_._349_._peg_._883, 1590_._349_._peg_._1161, 1590_._349_._peg_._1103, 1590_._349_._peg_._2826, 1590_._349_._peg_._2538